thiamine diphosphate biosynthesis I (E. coli) in an organism or community that the file does not name
Subsystem of GCA_000742135.1 (dienerlab/2026_strain_course), a genome-scale metabolic model of an organism or community that the file does not name. It holds 3 reactions and 2 genes.

- 4-Methyl-5--2-phosphoethyl-thiazole + 4-Amino-2-methyl-5-diphosphomethylpyrimidine => PPi + Thiamine phosphate in the cytosol. 2-methyl-4-amino-5-hydroxymethylpyrimidine-diphosphate:4-methyl-5-(2-phosphoethyl)-thiazole 2-methyl-4-aminopyridine-5-methenyltransferase (EC 2.5.1.3), encoded by KN046818_1_4841.
- H+ + ATP + Thiamine phosphate => TPP + ADP in the cytosol. ATP:thiamin-phosphate phosphotransferase (EC 2.7.4.16), encoded by KN046818_1_844.
- H+ + 4-Amino-2-methyl-5-diphosphomethylpyrimidine + 2-(2-Carboxy-4-methylthiazol-5-yl)ethyl phosphate => PPi + CO2 + Thiamine phosphate in the cytosol. thiamine-phosphate diphosphorylase (EC 2.5.1.3), encoded by KN046818_1_4841.